One subsystem of GCM_P1_P3 (itsamit/GCM), a genome-scale metabolic model of an organism or community that the file does not name: 18 reactions and 10 genes.
The model file names no subsystems; reactions are grouped by the subsystem or pathway that their identifiers have in BiGG, VMH, KEGG or MetaCyc, so a group may be only a fragment of its pathway.

- D-Ribulose5-phosphate → Formate + 3-4-dihydroxy-2-butanone4-phosphate + H+ in the c0ml. D ribulose 5 phosphate formate lyase L 3 4 dihydroxybutan 2 one 4 phosphate forming (EC 4.1.99.12), encoded by fig|6666666.1000594.peg.2214 and fig|6666666.1000594.peg.2214.
- 4--1-D-Ribitylamino-5-aminouracil + 3-4-dihydroxy-2-butanone4-phosphate ⇌ 6-7-Dimethyl-8--1-D-ribityllumazine + 2 H2O + Phosphate + H+ in the c0ml. 5 amino 6 D ribitylaminouracil butanedionetransferase (EC 2.5.1.78), encoded by fig|6666666.1000594.peg.2213.
- H+ + 2 6-7-Dimethyl-8--1-D-ribityllumazine → Riboflavin + 4--1-D-Ribitylamino-5-aminouracil in the c0ml. 6 7 Dimethyl 8 1 D ribityllumazine 6 7 dimethyl 8 1 D ribityllumazine 2 3 butanediyltransferase (EC 2.5.1.9), encoded by fig|6666666.1000594.peg.2215.
- ATP + Riboflavin ⇌ FMN + ADP + H+ in the c0ml. ATP:riboflavin 5'-phosphotransferase (EC 2.7.1.26), encoded by fig|6666666.1000594.peg.165 and fig|6666666.1000594.peg.165.
- ATP + FMN → PPi + FAD in the c0ml. ATP:FMN adenylyltransferase (EC 2.7.7.2), encoded by fig|6666666.1000594.peg.165 and fig|6666666.1000594.peg.165.
- 3 H2O + GTP → 2,5-Diamino-6-(5'-phosphoribosylamino)-4-pyrimidineone + PPi + Formate + 3 H+ in the c0ml. GTP 7 8 8 9 dihydrolase diphosphate forming (EC 3.5.4.25), encoded by fig|6666666.1000594.peg.2214.
- H2O + H+ + 2,5-Diamino-6-(5'-phosphoribosylamino)-4-pyrimidineone → 5-Amino-6--5-phosphoribosylaminouracil + NH3 in the c0ml. 2 5 Diamino 6 hydroxy 4 5 phosphoribosylamino pyrimidine 2 aminohydrolase (EC 3.5.4.26), encoded by fig|6666666.1000594.peg.2216 and fig|6666666.1000594.peg.2216.
- 5-Amino-6--5-phosphoribitylaminouracil + NADP ⇌ NADPH + H+ + 5-Amino-6--5-phosphoribosylaminouracil in the c0ml. 5-amino-6-(5-phosphoribitylamino)uracil:NADP+ 1'-oxidoreductase (EC 1.1.1.193), encoded by fig|6666666.1000594.peg.2216 or fig|6666666.1000594.peg.2216.
- H2O + 5-Amino-6--5-phosphoribitylaminouracil → 4--1-D-Ribitylamino-5-aminouracil + Phosphate in the c0ml. pyrimidine phosphatase (EC 3.1.3.-, 3.1.3.104), encoded by unknown gene.
- D-Ribulose5-phosphate → Formate + 3-4-dihydroxy-2-butanone4-phosphate + H+ in the c0csp. D ribulose 5 phosphate formate lyase L 3 4 dihydroxybutan 2 one 4 phosphate forming (EC 4.1.99.12), encoded by fig|6666666.1000126.peg.923 and fig|6666666.1000126.peg.923.
- 4--1-D-Ribitylamino-5-aminouracil + 3-4-dihydroxy-2-butanone4-phosphate ⇌ 6-7-Dimethyl-8--1-D-ribityllumazine + 2 H2O + Phosphate + H+ in the c0csp. 5 amino 6 D ribitylaminouracil butanedionetransferase (EC 2.5.1.78), encoded by fig|6666666.1000126.peg.924.
- H+ + 2 6-7-Dimethyl-8--1-D-ribityllumazine → Riboflavin + 4--1-D-Ribitylamino-5-aminouracil in the c0csp. 6 7 Dimethyl 8 1 D ribityllumazine 6 7 dimethyl 8 1 D ribityllumazine 2 3 butanediyltransferase (EC 2.5.1.9), encoded by fig|6666666.1000126.peg.922.
- ATP + Riboflavin ⇌ FMN + ADP + H+ in the c0csp. ATP:riboflavin 5'-phosphotransferase (EC 2.7.1.26), encoded by fig|6666666.1000126.peg.601 and fig|6666666.1000126.peg.601.
- ATP + FMN → PPi + FAD in the c0csp. ATP:FMN adenylyltransferase (EC 2.7.7.2), encoded by fig|6666666.1000126.peg.601 and fig|6666666.1000126.peg.601.
- 3 H2O + GTP → 2,5-Diamino-6-(5'-phosphoribosylamino)-4-pyrimidineone + PPi + Formate + 3 H+ in the c0csp. GTP 7 8 8 9 dihydrolase diphosphate forming (EC 3.5.4.25), encoded by fig|6666666.1000126.peg.923.
- H2O + H+ + 2,5-Diamino-6-(5'-phosphoribosylamino)-4-pyrimidineone → 5-Amino-6--5-phosphoribosylaminouracil + NH3 in the c0csp. 2 5 Diamino 6 hydroxy 4 5 phosphoribosylamino pyrimidine 2 aminohydrolase (EC 3.5.4.26), encoded by fig|6666666.1000126.peg.921 and fig|6666666.1000126.peg.921.
- 5-Amino-6--5-phosphoribitylaminouracil + NADP ⇌ NADPH + H+ + 5-Amino-6--5-phosphoribosylaminouracil in the c0csp. 5-amino-6-(5-phosphoribitylamino)uracil:NADP+ 1'-oxidoreductase (EC 1.1.1.193), encoded by fig|6666666.1000126.peg.921 or fig|6666666.1000126.peg.921.
- H2O + 5-Amino-6--5-phosphoribitylaminouracil → 4--1-D-Ribitylamino-5-aminouracil + Phosphate in the c0csp. pyrimidine phosphatase (EC 3.1.3.-, 3.1.3.104), encoded by unknown gene.

Genes: fig|6666666.1000594.peg.2214, fig|6666666.1000594.peg.165, fig|6666666.1000594.peg.2213, fig|6666666.1000594.peg.2215, fig|6666666.1000594.peg.2216, fig|6666666.1000126.peg.923, fig|6666666.1000126.peg.601, fig|6666666.1000126.peg.924, fig|6666666.1000126.peg.922, fig|6666666.1000126.peg.921

Subsystem: Riboflavin metabolism